A KEGG organism pathway
Organism: Streptomyces sp. CCM_MD2014 (Prokaryotes > Bacteria > Actinomycetota > Streptomyces) (part 8 of 9)
Genes are placed on KEGG's reference pathway by orthology. The organism may not use every step.

Further reactions:
  D-Glucarate <=> 2-Dehydro-3-deoxy-D-glucarate. D-Glucarate <=> 2-Dehydro-3-deoxy-D-glucarate + H2O (R08056, EC 4.2.1.40). Catalysed by glucarate dehydratase: NI25_26330.
  L-Xylulose <=> L-Xylulose 1-phosphate. ATP + L-Xylulose <=> ADP + L-Xylulose 1-phosphate (R01902, EC 2.7.1.5). Catalysed by rhamnulokinase: NI25_02720.
  O-Succinyl-L-homoserine <=> 2-Oxobutanoate. O-Succinyl-L-homoserine + H2O <=> 2-Oxobutanoate + Succinate + Ammonia (R00999, EC 2.5.1.48). Catalysed by cystathionine gamma-synthase: NI25_14125.
  O-Succinyl-L-homoserine <=> L-Homocysteine. O-Succinyl-L-homoserine + Hydrogen sulfide <=> L-Homocysteine + Succinate (R01288, EC 2.5.1.48). Catalysed by cystathionine gamma-synthase: NI25_14125.
  Indole-3-acetaldehyde <=> Indole-3-acetate. Indole-3-acetaldehyde + NAD+ + H2O <=> Indole-3-acetate + NADH + H+ (R02678, EC 1.2.1.3). Catalysed by aldehyde dehydrogenase (NAD+): NI25_14340, NI25_17220, NI25_30650, NI25_36745.
  (Indol-3-yl)acetamide <=> Indole-3-acetate. (Indol-3-yl)acetamide + H2O <=> Indole-3-acetate + Ammonia (R03096, EC 3.5.1.4). Catalysed by amidase: NI25_03360, NI25_06310, NI25_36110, NI25_36415.
  Phenylacetyl-CoA <=> Phenylacetic acid. Phenylacetyl-CoA + H2O <=> Phenylacetic acid + CoA (R09840, EC 3.1.2.-). Catalysed by acyl-CoA thioesterase: NI25_35650.
  L-Formylkynurenine <=> Formylanthranilate. L-Formylkynurenine + H2O <=> Formylanthranilate + L-Alanine (R03936, EC 3.7.1.3). Catalysed by kynureninase: NI25_17895.
  Anthranilate <=> L-Kynurenine. L-Kynurenine + H2O <=> Anthranilate + L-Alanine (R00987, EC 3.7.1.3). Catalysed by kynureninase: NI25_17895.
  3-Hydroxyanthranilate <=> Cinnavalininate. 2 3-Hydroxyanthranilate + 4 Oxygen <=> Cinnavalininate + 2 Superoxide + 2 Hydrogen peroxide + 2 H+ (R02670, EC 1.11.1.21, 1.11.1.6). Catalysed by catalase: NI25_00615, NI25_01920, NI25_08325, NI25_13135, NI25_36055; catalase-peroxidase: NI25_01350.
  Nicotinate D-ribonucleotide <=> Nicotinate. Nicotinate D-ribonucleotide + Diphosphate + ADP + Orthophosphate <=> Nicotinate + 5-Phospho-alpha-D-ribose 1-diphosphate + ATP + H2O + H+ (R01724, EC 6.3.4.21). Catalysed by nicotinate phosphoribosyltransferase: NI25_03475, NI25_24175.
  Nicotinate <=> Nicotinamide. Nicotinamide + H2O <=> Nicotinate + Ammonia (R01268, EC 3.5.1.19). Catalysed by nicotinamidase/pyrazinamidase: NI25_24170.
  Nicotinate D-ribonucleotide <=> Deamino-NAD+. Deamino-NAD+ + H2O <=> AMP + Nicotinate D-ribonucleotide (R03004, EC 3.6.1.22). Catalysed by NAD+ diphosphatase: NI25_13245.
  Nicotinate D-ribonucleotide <=> Nicotinate D-ribonucleoside. Nicotinate D-ribonucleotide + H2O <=> Nicotinate D-ribonucleoside + Orthophosphate (R03346, EC 3.1.3.5). Catalysed by 5'-nucleotidase: NI25_21140; 5'-nucleotidase: NI25_24570.
  Nicotinate D-ribonucleoside <=> Nicotinate. Nicotinate D-ribonucleoside + Orthophosphate <=> Nicotinate + alpha-D-Ribose 1-phosphate + H+ (R02295, EC 2.4.2.1). Catalysed by purine-nucleoside phosphorylase: NI25_14320.
  NAD+ <=> NADP+. ATP + NAD+ <=> ADP + NADP+ (R00104, EC 2.7.1.23). Catalysed by NAD+ kinase: ppnK (NI25_30315), NI25_34405.
  NAD+ <=> Nicotinamide. NAD+ + Histone N6-acetyl-L-lysine + H2O <=> Nicotinamide + Histone-L-lysine + O-Acetyl-ADP-ribose + H+ (R10633, EC 2.3.1.286). Catalysed by NAD-dependent protein deacetylase/lipoamidase: NI25_06080.
  NAD+ <=> Nicotinamide. NAD+ + Protein N6-acetyl-L-lysine + H2O <=> Nicotinamide + Protein lysine + O-Acetyl-ADP-ribose + H+ (R10634, EC 2.3.1.286). Catalysed by NAD-dependent protein deacetylase/lipoamidase: NI25_06080.
  NAD+ <=> NADP+. NADPH + NAD+ + H+ <=> NADP+ + NADH + H+ (R13176, EC 7.1.1.1). Catalysed by proton-translocating NAD(P)+ transhydrogenase subunit alpha: NI25_36200; proton-translocating NAD(P)+ transhydrogenase subunit beta: pntB (NI25_36195).
  dGDP <=> dGTP. dGTP + Pyruvate <=> dGDP + Phosphoenolpyruvate (R01858, EC 2.7.1.40). Catalysed by pyruvate kinase: NI25_12140, NI25_29095.
  dGDP <=> dGMP. ATP + dGMP <=> ADP + dGDP (R02090, EC 2.7.4.8). Catalysed by guanylate kinase: NI25_31815.
  dCDP <=> dCMP. ATP + dCMP <=> ADP + dCDP (R01665, EC 2.7.4.25). Catalysed by CMP/dCMP kinase: NI25_30420.
  Links Enzyme N6-(lipoyl)lysine + 4-Methyl-2-oxopentanoate and [Dihydrolipoyllysine-residue (2-methylpropanoyl)transferase] S-(3-methylbutanoyl)dihydrolipoyllysine. 4-Methyl-2-oxopentanoate + Enzyme N6-(lipoyl)lysine <=> [Dihydrolipoyllysine-residue (2-methylpropanoyl)transferase] S-(3-methylbutanoyl)dihydrolipoyllysine + CO2 (R01702, EC 1.2.4.4). Catalysed by 2-oxoisovalerate dehydrogenase E1 component subunit alpha: NI25_18710, NI25_18785; 2-oxoisovalerate dehydrogenase E1 component subunit beta: NI25_18705, NI25_18780.
  GDP-mannose <=> GDP-D-mannuronate. GDP-mannose + H2O + 2 NAD+ <=> GDP-D-mannuronate + 2 NADH + 2 H+ (R00880, EC 1.1.1.132). Catalysed by GDP-mannose 6-dehydrogenase: NI25_00640.
  1,4-beta-D-Mannan <=> D-Mannose. 1,4-beta-D-Mannan + (n-1) H2O <=> n D-Mannose (R01332, EC 3.2.1.78). Catalysed by mannan endo-1,4-beta-mannosidase: NI25_01330.
  L-Alanine <=> Pyruvate. L-Alanine + NAD+ + H2O <=> Pyruvate + Ammonia + NADH + H+ (R00396, EC 1.4.1.1). Catalysed by alanine dehydrogenase: NI25_30355.
  L-Alanine <=> D-Alanine (R00401, EC 5.1.1.1). Catalysed by alanine racemase: NI25_15220.
  Formate <=> CO2. Formate + NAD+ <=> H+ + CO2 + NADH (R00519, EC 1.17.1.9). Catalysed by formate dehydrogenase major subunit: NI25_07880, NI25_07885; formate dehydrogenase iron-sulfur subunit: NI25_07865.
  Formyl-CoA + Oxalate <=> Oxalyl-CoA + Formate. Formyl-CoA + Oxalate <=> Formate + Oxalyl-CoA (R07290, EC 2.8.3.16). Catalysed by formyl-CoA transferase: NI25_05485.
  L-Citrulline <=> L-Arginine. L-Arginine + H2O <=> L-Citrulline + Ammonia (R00552, EC 3.5.3.6). Catalysed by arginine deiminase: NI25_01595, NI25_09525.
  N(omega)-Hydroxyarginine <=> Nitric oxide. 2 N(omega)-Hydroxyarginine + Reduced flavodoxin + 2 Oxygen <=> 2 L-Citrulline + 2 Nitric oxide + Oxidized flavodoxin + 2 H2O (R11713, EC 1.14.14.47). Catalysed by nitric-oxide synthase, bacterial: NI25_07315.
  4-Guanidinobutanamide <=> 4-Guanidinobutanoate. 4-Guanidinobutanamide + H2O <=> 4-Guanidinobutanoate + Ammonia (R03180, EC 3.5.1.4). Catalysed by amidase: NI25_03360, NI25_06310, NI25_36110, NI25_36415.
  D-Arginine <=> 5-Guanidino-2-oxopentanoate. D-Arginine + H2O + Oxygen <=> 5-Guanidino-2-oxopentanoate + Ammonia + Hydrogen peroxide (R02923, EC 1.4.3.3). Catalysed by D-amino-acid oxidase: NI25_04725.
  L-Arginine <=> N(omega)-Hydroxyarginine. 2 L-Arginine + 2 Reduced flavodoxin + 2 Oxygen <=> 2 N(omega)-Hydroxyarginine + 2 Oxidized flavodoxin + 2 H2O (R11712, EC 1.14.14.47). Catalysed by nitric-oxide synthase, bacterial: NI25_07315.
  L-Citrulline <=> L-Arginine. 2 L-Arginine + 3 Reduced flavodoxin + 4 Oxygen <=> 2 L-Citrulline + 2 Nitric oxide + 3 Oxidized flavodoxin + 4 H2O (R11711, EC 1.14.14.47). Catalysed by nitric-oxide synthase, bacterial: NI25_07315.
  Indole <=> L-Tryptophan. L-Serine + Indole <=> L-Tryptophan + H2O (R00674, EC 4.2.1.20). Catalysed by tryptophan synthase alpha chain: NI25_28985; tryptophan synthase beta chain: NI25_28980.
  Pyridoxal phosphate <=> Pyridoxamine phosphate. Pyridoxamine phosphate + H2O + Oxygen <=> Pyridoxal phosphate + Ammonia + Hydrogen peroxide (R00277, EC 1.4.3.5). Catalysed by pyridoxamine 5'-phosphate oxidase: NI25_22195, NI25_22340.
  D-Gluconic acid <=> 6-Phospho-D-gluconate. ATP + D-Gluconic acid <=> ADP + 6-Phospho-D-gluconate (R01737, EC 2.7.1.12). Catalysed by gluconokinase: NI25_30790.
  O-Phospho-L-serine <=> L-Cysteine. O-Phospho-L-serine + Hydrogen sulfide <=> L-Cysteine + Orthophosphate (R07274, EC 2.5.1.47). Catalysed by cysteine synthase: NI25_34035.
  O-Phospho-L-serine <=> S-Sulfo-L-cysteine. O-Phospho-L-serine + Thiosulfate <=> S-Sulfo-L-cysteine + Orthophosphate (R12092, EC 2.8.5.1). Catalysed by S-sulfo-L-cysteine synthase (3-phospho-L-serine-dependent): NI25_07115, NI25_07360.
  3-Hydroxy-9,10-secoandrosta-1,3,5(10)-triene-9,17-dione <=> 3,4-Dihydroxy-9,10-secoandrosta-1,3,5(10)-triene-9,17-dione. 3-Hydroxy-9,10-secoandrosta-1,3,5(10)-triene-9,17-dione + Reduced FMN + Oxygen <=> 3,4-Dihydroxy-9,10-secoandrosta-1,3,5(10)-triene-9,17-dione + FMN + H2O (R09819, EC 1.14.14.12). Catalysed by 3-hydroxy-9,10-secoandrosta-1,3,5(10)-triene-9,17-dione monooxygenase reductase component: NI25_18930.
  Thymine <=> Thymidine. Thymidine + Orthophosphate <=> Thymine + 2-Deoxy-D-ribose 1-phosphate (R01570, EC 2.4.2.4). Catalysed by thymidine phosphorylase: NI25_14500.
  Thymidine <=> dTMP. ATP + Thymidine <=> ADP + dTMP (R01567, EC 2.7.1.21). Catalysed by thymidine kinase: NI25_09970.
  dTTP <=> dTMP. dTTP + H2O <=> dTMP + Diphosphate (R11323, EC 3.6.1.-). Catalysed by nucleoside triphosphate pyrophosphatase: NI25_14290.
  Thymidine <=> dTMP. dTMP + H2O <=> Thymidine + Orthophosphate (R01569, EC 3.1.3.5). Catalysed by 5'-nucleotidase: NI25_21140; 5'-nucleotidase: NI25_24570.
  7,8-Diaminononanoate <=> 8-Amino-7-(carboxyamino)nonanoate. 7,8-Diaminononanoate + CO2 <=> 8-Amino-7-(carboxyamino)nonanoate (R12933, EC 6.3.3.3). Catalysed by dethiobiotin synthetase: NI25_33030.
  3-Hydroxypimeloyl-CoA <=> 3-Oxopimeloyl-CoA. 3-Hydroxypimeloyl-CoA + NAD+ <=> 3-Oxopimeloyl-CoA + NADH + H+ (R05305, EC 1.1.1.35). Catalysed by 3-hydroxyacyl-CoA dehydrogenase / enoyl-CoA hydratase / 3-hydroxybutyryl-CoA epimerase: NI25_04755.
  3-Oxopimeloyl-CoA <=> Glutaryl-CoA. 3-Oxopimeloyl-CoA + CoA <=> Glutaryl-CoA + Acetyl-CoA (R05586, EC 2.3.1.16). Catalysed by acetyl-CoA acyltransferase: NI25_09245.
  Biotin <=> Biotinyl-5'-AMP. ATP + Biotin <=> Diphosphate + Biotinyl-5'-AMP (R01074, EC 6.3.4.15). Catalysed by BirA family transcriptional regulator, biotin operon repressor / biotin---[acetyl-CoA-carboxylase] ligase: NI25_14275.
  Biotinyl-5'-AMP <=> Holo-[carboxylase]. Biotinyl-5'-AMP + Apo-[carboxylase] <=> AMP + Holo-[carboxylase] (R05145, EC 6.3.4.15). Catalysed by BirA family transcriptional regulator, biotin operon repressor / biotin---[acetyl-CoA-carboxylase] ligase: NI25_14275.
  (S)-Allantoin <=> (R)(-)-Allantoin (R03925, EC 5.1.99.3). Catalysed by allantoin racemase: NI25_35720.
  Urea <=> HCO3-. Urea + 2 H2O <=> HCO3- + 2 Ammonia (R13420, EC 3.5.1.5). Catalysed by urease subunit alpha: NI25_11590, ureC (NI25_33080); urease subunit beta: NI25_33075; urease subunit gamma: ureA (NI25_33070); urease subunit gamma/beta: NI25_11595.
  HCO3- <=> CO2. HCO3- + H+ <=> CO2 + H2O (R10092, EC 4.2.1.1). Catalysed by carbonic anhydrase: NI25_07380, NI25_09105, NI25_17420, NI25_18310, NI25_28710.
  ADP-glucose <=> alpha-Maltose 1-phosphate. ADP-glucose + D-Glucose 1-phosphate <=> ADP + alpha-Maltose 1-phosphate (R11530, EC 2.4.1.342). Catalysed by alpha-maltose-1-phosphate synthase: NI25_03400.
  alpha-Maltose 1-phosphate <=> Amylose. alpha-Maltose 1-phosphate + Amylose(n) <=> Orthophosphate + Amylose(n+2) (R09994, EC 2.4.99.16). Catalysed by starch synthase (maltosyl-transferring): NI25_12010, NI25_35010.
  Starch <=> Dextrin. Starch <=> Dextrin + Maltose (R02112, EC 3.2.1.1). Catalysed by alpha-amylase: NI25_04090; maltose alpha-D-glucosyltransferase / alpha-amylase: NI25_12015, NI25_35005.
  Maltodextrin <=> Maltose. Maltodextrin + H2O <=> Maltose (R11262, EC 3.2.1.1). Catalysed by alpha-amylase: NI25_04090; maltose alpha-D-glucosyltransferase / alpha-amylase: NI25_12015, NI25_35005.
  Maltose <=> D-Glucose. Maltose + H2O <=> 2 D-Glucose (R00028, EC 3.2.1.20). Catalysed by alpha-glucosidase: NI25_04130, NI25_18540, NI25_28020, NI25_29480, NI25_32220.
  Maltose <=> alpha,alpha-Trehalose (R01557, EC 5.4.99.16). Catalysed by maltose alpha-D-glucosyltransferase / alpha-amylase: NI25_12015, NI25_35005.
  Maltose <=> D-Glucose. Amylose + n D-Glucose <=> n Maltose (R05196, EC 2.4.1.25). Catalysed by 4-alpha-glucanotransferase: NI25_25710.
  Maltose <=> alpha-Maltose 1-phosphate. ATP + Maltose <=> ADP + alpha-Maltose 1-phosphate (R09945, EC 2.7.1.175). Catalysed by maltokinase: NI25_12020, NI25_35000.
  S-Adenosyl-L-homocysteine <=> S-Inosyl-L-homocysteine. S-Adenosyl-L-homocysteine + H2O <=> S-Inosyl-L-homocysteine + Ammonia (R00193, EC 3.5.4.28). Catalysed by 5-methylthioadenosine/S-adenosylhomocysteine deaminase: NI25_29250.
  Tetrahydrobiopterin <=> 4a-Hydroxytetrahydrobiopterin. L-Phenylalanine + Tetrahydrobiopterin + Oxygen <=> L-Tyrosine + 4a-Hydroxytetrahydrobiopterin (R07211, EC 1.14.16.1). Catalysed by phenylalanine-4-hydroxylase: NI25_00525.
  4a-Hydroxytetrahydrobiopterin <=> Dihydrobiopterin. 4a-Hydroxytetrahydrobiopterin <=> Dihydrobiopterin + H2O (R04734, EC 4.2.1.96). Catalysed by 4a-hydroxytetrahydrobiopterin dehydratase: NI25_05695.
  Naringenin <=> Naringenin 7-O-beta-D-glucoside. Naringenin 7-O-beta-D-glucoside + H2O <=> Naringenin + beta-D-Glucose (R13081, EC 3.2.1.21). Catalysed by beta-glucosidase: NI25_00980, NI25_05390, NI25_10855; beta-glucosidase: NI25_05355, NI25_24860, NI25_26380, NI25_33885, NI25_35965.
  L-2,4-Diaminobutanoate <=> 1,3-Diaminopropane. L-2,4-Diaminobutanoate <=> 1,3-Diaminopropane + CO2 (R07650, EC 4.1.1.86). Catalysed by L-2,4-diaminobutyrate decarboxylase: NI25_24945, NI25_29080.
  Ectoine <=> 5-Hydroxyectoine. Ectoine + 2-Oxoglutarate + Oxygen <=> 5-Hydroxyectoine + Succinate + CO2 (R08050, EC 1.14.11.55). Catalysed by ectoine hydroxylase: NI25_29875.
  (S)-4-Hydroxymandelonitrile <=> Dhurrin. Dhurrin + H2O <=> (S)-4-Hydroxymandelonitrile + beta-D-Glucose (R10035, EC 3.2.1.21). Catalysed by beta-glucosidase: NI25_00980, NI25_05390, NI25_10855; beta-glucosidase: NI25_05355, NI25_24860, NI25_26380, NI25_33885, NI25_35965.
  Galactosylceramide <=> GM4. Galactosylceramide + N-Acetylneuraminate <=> GM4 + H2O (R04018, EC 3.2.1.18). Catalysed by sialidase-1: NI25_34220.
  Reduced FMN <=> FMN. Reduced FMN + NADP+ <=> FMN + NADPH + H+ (R05706, EC 1.5.1.38). Catalysed by FMN reductase: NI25_16615, NI25_34655.
  Reduced FMN <=> Prenylated FMNH2. Dimethylallyl phosphate + Reduced FMN <=> Prenylated FMNH2 + Orthophosphate (R11225, EC 2.5.1.129). Catalysed by flavin prenyltransferase: NI25_16420.
  Formaldehyde <=> Formate. Formaldehyde + NAD+ + H2O <=> Formate + NADH + H+ (R00604, EC 1.2.1.46). Catalysed by glutathione-independent formaldehyde dehydrogenase: NI25_02080, NI25_19920.
  S-(Hydroxymethyl)glutathione <=> S-Formylglutathione. S-(Hydroxymethyl)glutathione + NAD+ <=> S-Formylglutathione + NADH + H+ (R06983, EC 1.1.1.284). Catalysed by S-(hydroxymethyl)glutathione dehydrogenase / alcohol dehydrogenase: NI25_30655.
  (GalNAc)2 (GlcA)1 (S)2 <=> DWA-2. G12336 + H2O <=> DWA-2 + N-Acetylgalactosamine 4-sulfate (R07825, EC 3.2.1.35). Catalysed by hyaluronoglucosaminidase: NI25_36120.
  D-Galacturonate <=> D-Galactaro-1,5-lactone. D-Galacturonate + NAD+ <=> D-Galactaro-1,5-lactone + NADH + H+ (R10841, EC 1.1.1.203). Catalysed by uronate dehydrogenase: NI25_29720.
  5-Oxoproline <=> L-Glutamate. ATP + 5-Oxoproline + 2 H2O <=> ADP + Orthophosphate + L-Glutamate (R00251, EC 3.5.2.9). Catalysed by 5-oxoprolinase (ATP-hydrolysing) subunit A: NI25_00890.
  Propanoate <=> Propanoyl-CoA. ATP + Propanoate + CoA <=> AMP + Diphosphate + Propanoyl-CoA (R00925, EC 6.2.1.1). Catalysed by acetyl-CoA synthetase: NI25_08355, NI25_17425.
  Propanoate <=> Propanoyl phosphate. ATP + Propanoate <=> ADP + Propanoyl phosphate (R01353, EC 2.7.2.1). Catalysed by acetate kinase: NI25_12135.
  D-Tagatose 6-phosphate <=> D-Tagatose 1,6-bisphosphate. D-Tagatose 6-phosphate + ATP <=> D-Tagatose 1,6-bisphosphate + ADP (R03236, EC 2.7.1.11). Catalysed by ATP-dependent phosphofructokinase / diphosphate-dependent phosphofructokinase: NI25_12125, NI25_28580, NI25_33180.
  myo-Inositol 4-phosphate <=> myo-Inositol. myo-Inositol 4-phosphate + H2O <=> myo-Inositol + Orthophosphate (R01186, EC 3.1.3.25). Catalysed by myo-inositol-1(or 4)-monophosphatase: NI25_01035, NI25_09925.
  Glycerone <=> Glycerone phosphate. Phosphoenolpyruvate + Glycerone <=> Pyruvate + Glycerone phosphate (R01012, EC 2.7.1.121). Catalysed by phosphoenolpyruvate---glycerone phosphotransferase subunit DhaK: NI25_34400; phosphoenolpyruvate---glycerone phosphotransferase subunit DhaL: NI25_34395; phosphoenolpyruvate---glycerone phosphotransferase subunit DhaM: NI25_34390.
  Agmatine <=> N-Carbamoylputrescine. Agmatine + H2O <=> N-Carbamoylputrescine + Ammonia (R01416, EC 3.5.3.12). Catalysed by agmatine deiminase: NI25_11585.
  4-Aminobutyraldehyde <=> 4-Aminobutanoate. 4-Aminobutyraldehyde + NADP+ + H2O <=> 4-Aminobutanoate + NADPH + H+ (R01986, EC 1.2.1.3). Catalysed by aldehyde dehydrogenase (NAD+): NI25_14340, NI25_17220, NI25_30650, NI25_36745.
  4-Aminobutyraldehyde <=> 4-Aminobutanoate. 4-Aminobutyraldehyde + NAD+ + H2O <=> 4-Aminobutanoate + NADH + H+ (R02549, EC 1.2.1.3). Catalysed by aldehyde dehydrogenase (NAD+): NI25_14340, NI25_17220, NI25_30650, NI25_36745.
  Putrescine <=> N-Acetylputrescine. Acetyl-CoA + Putrescine <=> CoA + N-Acetylputrescine (R01154, EC 2.3.1.57). Catalysed by diamine N-acetyltransferase: NI25_21720.
  Putrescine <=> 4-Aminobutyraldehyde. Putrescine + 2-Oxoglutarate <=> 4-Aminobutyraldehyde + L-Glutamate (R01155, EC 2.6.1.82). Catalysed by putrescine aminotransferase: NI25_07290, NI25_32780.
  3,4-Dihydroxymandelaldehyde <=> 3,4-Dihydroxyphenylethyleneglycol. 3,4-Dihydroxyphenylethyleneglycol + NAD+ <=> 3,4-Dihydroxymandelaldehyde + NADH + H+ (R04880, EC 1.1.1.1). Catalysed by S-(hydroxymethyl)glutathione dehydrogenase / alcohol dehydrogenase: NI25_30655; acetaldehyde dehydrogenase / alcohol dehydrogenase: NI25_03730; alcohol dehydrogenase, propanol-preferring: NI25_03665, NI25_35120.
  Creatinine <=> N-Methylhydantoin. Creatinine + H2O <=> N-Methylhydantoin + Ammonia (R02922, EC 3.5.4.21). Catalysed by cytosine/creatinine deaminase: NI25_15885.
  L-Glutamate 5-semialdehyde <=> L-Glutamate. L-Glutamate 5-semialdehyde + NAD+ + H2O <=> L-Glutamate + NADH + H+ (R00245, EC 1.2.1.88). Catalysed by 1-pyrroline-5-carboxylate dehydrogenase: NI25_11615.
  Parapyruvate <=> Pyruvate. Parapyruvate <=> 2 Pyruvate (R00008, EC 4.1.3.17). Catalysed by 4-hydroxy-4-methyl-2-oxoglutarate aldolase: NI25_00235.
  Arabinan <=> L-Arabinose. Arabinan + H2O <=> Arabinan + L-Arabinose (R01762, EC 3.2.1.55). Catalysed by alpha-L-arabinofuranosidase: NI25_26940.
  Lactose <=> alpha-D-Glucose + D-Galactose. Lactose + H2O <=> alpha-D-Glucose + D-Galactose (R01678, EC 3.2.1.23). Catalysed by beta-galactosidase: NI25_02490, NI25_06115.
  Raffinose <=> Sucrose. Raffinose + H2O <=> D-Galactose + Sucrose (R01103, EC 3.2.1.22). Catalysed by alpha-galactosidase: NI25_01255; alpha-galactosidase: NI25_34100.
  Melibiose <=> D-Glucose. Melibiose + H2O <=> D-Galactose + D-Glucose (R01101, EC 3.2.1.22). Catalysed by alpha-galactosidase: NI25_01255; alpha-galactosidase: NI25_34100.
  D-Gal alpha 1->6D-Gal alpha 1->6D-Glucose <=> D-Galactose. D-Gal alpha 1->6D-Gal alpha 1->6D-Glucose + H2O <=> D-Galactose + Melibiose (R05549, EC 3.2.1.22). Catalysed by alpha-galactosidase: NI25_01255; alpha-galactosidase: NI25_34100.
  Raffinose <=> Stachyose. Stachyose + H2O <=> Raffinose + D-Galactose (R03634, EC 3.2.1.22). Catalysed by alpha-galactosidase: NI25_01255; alpha-galactosidase: NI25_34100.
  sn-Glycerol 3-phosphate <=> Glycerol. sn-Glycerol 3-phosphate + H2O <=> Glycerol + Orthophosphate (R00841, EC 3.1.3.21). Catalysed by glycerol-1-phosphatase: NI25_30280.
  sn-Glycerol 3-phosphate <=> Glycerone phosphate. sn-Glycerol 3-phosphate + NAD+ <=> Glycerone phosphate + NADH + H+ (R00842, EC 1.1.1.94). Catalysed by glycerol-3-phosphate dehydrogenase (NAD(P)+): NI25_11395.
  sn-Glycerol 3-phosphate <=> Glycerone phosphate. sn-Glycerol 3-phosphate + NADP+ <=> Glycerone phosphate + NADPH + H+ (R00844, EC 1.1.1.94). Catalysed by glycerol-3-phosphate dehydrogenase (NAD(P)+): NI25_11395.
  sn-Glycerol 3-phosphate <=> Glycerol. ATP + Glycerol <=> ADP + sn-Glycerol 3-phosphate (R00847, EC 2.7.1.30). Catalysed by glycerol kinase: glpK (NI25_01150), glpK (NI25_30890).
  sn-Glycerol 3-phosphate <=> Glycerone phosphate. sn-Glycerol 3-phosphate + FAD <=> Glycerone phosphate + FADH2 (R00848, EC 1.1.5.3). Catalysed by glycerol-3-phosphate dehydrogenase: NI25_04155, NI25_15050, NI25_30885.
  Acylglycerone phosphate <=> O-Alkylglycerone phosphate. Acylglycerone phosphate + Long-chain alcohol <=> O-Alkylglycerone phosphate + Long-chain acid anion (R04311, EC 2.5.1.26). Catalysed by alkyldihydroxyacetonephosphate synthase: NI25_01930.
  N-Acetyl-D-glucosamine 6-phosphate <=> D-Glucosamine 6-phosphate. N-Acetyl-D-glucosamine 6-phosphate + H2O <=> D-Glucosamine 6-phosphate + Acetate (R02059, EC 3.5.1.25). Catalysed by N-acetylglucosamine-6-phosphate deacetylase: NI25_21745.
  N-Acetyl-D-glucosamine 6-phosphate <=> N-Acetyl-D-mannosamine 6-phosphate (R02087, EC 5.1.3.9). Catalysed by N-acylglucosamine-6-phosphate 2-epimerase: NI25_34235.
  N-Acetyl-D-glucosamine 6-phosphate <=> N-Acetylmuramic acid 6-phosphate. (R)-Lactate + N-Acetyl-D-glucosamine 6-phosphate <=> N-Acetylmuramic acid 6-phosphate + H2O (R08555, EC 4.2.1.126). Catalysed by N-acetylmuramic acid 6-phosphate etherase: NI25_21860.
  cis-4-Hydroxy-D-proline <=> 1-Pyrroline-4-hydroxy-2-carboxylate. cis-4-Hydroxy-D-proline + Oxygen <=> 1-Pyrroline-4-hydroxy-2-carboxylate + Hydrogen peroxide (R04221, EC 1.4.3.3). Catalysed by D-amino-acid oxidase: NI25_04725.
  1-Aminocyclopropane-1-carboxylate <=> 2-Oxobutanoate. 1-Aminocyclopropane-1-carboxylate + H2O <=> 2-Oxobutanoate + Ammonia (R00997, EC 3.5.99.7). Catalysed by 1-aminocyclopropane-1-carboxylate deaminase: NI25_12935, NI25_29675.
  Phytic acid <=> D-myo-Inositol 1,2,4,5,6-pentakisphosphate. Phytic acid + H2O <=> D-myo-Inositol 1,2,4,5,6-pentakisphosphate + Orthophosphate (R03371, EC 3.1.3.8). Catalysed by 3-phytase: NI25_00345.
  Lactosylceramide <=> Globotriaosylceramide. H2O + Globotriaosylceramide <=> D-Galactose + Lactosylceramide (R05961, EC 3.2.1.22). Catalysed by alpha-galactosidase: NI25_01255; alpha-galactosidase: NI25_34100.
  Globotriaosylceramide <=> Globoside. H2O + Globoside <=> N-Acetyl-D-galactosamine + Globotriaosylceramide (R05963, EC 3.2.1.52). Catalysed by hexosaminidase: NI25_14650, NI25_24045, NI25_24925, NI25_36125.
  GM3 <=> GM2. GM2 + H2O <=> GM3 + N-Acetyl-D-galactosamine (R06004, EC 3.2.1.52). Catalysed by hexosaminidase: NI25_14650, NI25_24045, NI25_24925, NI25_36125.
  Pectate <=> 4-(4-Deoxy-alpha-D-gluc-4-enuronosyl)-D-galacturonate. Pectate <=> 4-(4-Deoxy-alpha-D-gluc-4-enuronosyl)-D-galacturonate + Pectate (R02361, EC 4.2.2.2). Catalysed by pectate lyase: NI25_24680, NI25_29800; pectate lyase: NI25_33665.
  CDP-diacylglycerol <=> Phosphatidylglycerophosphate. CDP-diacylglycerol + sn-Glycerol 3-phosphate <=> CMP + Phosphatidylglycerophosphate (R01801, EC 2.7.8.5). Catalysed by CDP-diacylglycerol---glycerol-3-phosphate 3-phosphatidyltransferase: NI25_10455.
  CDP-diacylglycerol + Phosphatidylglycerol <=> Cardiolipin. Phosphatidylglycerol + CDP-diacylglycerol <=> Cardiolipin + CMP (R02030, EC 2.7.8.41). Catalysed by cardiolipin synthase (CMP-forming): NI25_32260.
  Cardiolipin <=> Phosphatidylglycerol. Phosphatidylglycerol + Phosphatidylethanolamine <=> Cardiolipin + Ethanolamine (R11062, EC 2.7.8.-). Catalysed by cardiolipin synthase C: NI25_32925.
  D-Glucose 6-phosphate <=> D-Glucose. ATP + D-Glucose <=> ADP + D-Glucose 6-phosphate (R00299, EC 2.7.1.2). Catalysed by glucokinase: NI25_07990, NI25_08820, NI25_21750, NI25_28545, NI25_33800, NI25_34230.
  D-Glucose 6-phosphate <=> D-Fructose 6-phosphate (R00771, EC 5.3.1.9). Catalysed by glucose-6-phosphate isomerase: NI25_05085, NI25_29455.
  D-Glucose 6-phosphate <=> 1D-myo-Inositol 3-phosphate (R07324, EC 5.5.1.4). Catalysed by myo-inositol-1-phosphate synthase: NI25_05535, NI25_19305.
  D-Ornithine <=> 5-Amino-2-oxopentanoic acid. D-Ornithine + H2O + Oxygen <=> 5-Amino-2-oxopentanoic acid + Ammonia + Hydrogen peroxide (R02457, EC 1.4.3.3). Catalysed by D-amino-acid oxidase: NI25_04725.
  D-Ornithine <=> D-Arginine. D-Arginine + H2O <=> D-Ornithine + Urea (R02458, EC 3.5.3.10). Catalysed by guanidinobutyrase / D-arginase: NI25_25005.
  Lactosylceramide <=> Glucosylceramide. Lactosylceramide + H2O <=> Glucosylceramide + D-Galactose (R03355, EC 3.2.1.23). Catalysed by beta-galactosidase: NI25_02490, NI25_06115.
  Lactosylceramide sulfate <=> Gangliotriaosylceramide-II3 sulfate. Gangliotriaosylceramide-II3 sulfate + H2O <=> Lactosylceramide sulfate + N-Acetyl-D-galactosamine (R12963, EC 3.2.1.52). Catalysed by hexosaminidase: NI25_14650, NI25_24045, NI25_24925, NI25_36125.
  Glutathione <=> Cys-Gly. Glutathione + H2O <=> Cys-Gly + L-Glutamate (R00494, EC 3.4.19.13). Catalysed by gamma-glutamyltranspeptidase / glutathione hydrolase: NI25_06170, NI25_06285.
  Cys-Gly <=> Glycine + L-Cysteine. Cys-Gly + H2O <=> L-Cysteine + Glycine (R00899, EC 3.4.11.1, 3.4.11.2). Catalysed by leucyl aminopeptidase: NI25_28275; aminopeptidase N: NI25_25775, NI25_25815, NI25_29075.
  Glutathione <=> (5-L-Glutamyl)-L-amino acid. Glutathione + L-Amino acid <=> Cys-Gly + (5-L-Glutamyl)-L-amino acid (R01262, EC 2.3.2.2). Catalysed by gamma-glutamyltranspeptidase / glutathione hydrolase: NI25_06170, NI25_06285.
  R-S-Glutathione <=> R-S-Cysteinylglycine. R-S-Glutathione + H2O <=> R-S-Cysteinylglycine + L-Glutamate (R03916, EC 2.3.2.2). Catalysed by gamma-glutamyltranspeptidase / glutathione hydrolase: NI25_06170, NI25_06285.
  R-S-Cysteinylglycine <=> S-Substituted L-cysteine. R-S-Cysteinylglycine + H2O <=> S-Substituted L-cysteine + Glycine (R04951, EC 3.4.11.1, 3.4.11.2). Catalysed by leucyl aminopeptidase: NI25_28275; aminopeptidase N: NI25_25775, NI25_25815, NI25_29075.
  Glutathione disulfide <=> Glutathione. Hydrogen peroxide + 2 Glutathione <=> Glutathione disulfide + 2 H2O (R00274, EC 1.11.1.9). Catalysed by glutathione peroxidase: NI25_22460.
  L-Fuculose 1-phosphate <=> Glycerone phosphate. L-Fuculose 1-phosphate <=> Glycerone phosphate + (S)-Lactaldehyde (R02262, EC 4.1.2.17). Catalysed by L-fuculose-phosphate aldolase: NI25_29990.
  Nitroalkane <=> Nitrite. Ethylnitronate + Oxygen + Reduced FMN <=> Acetaldehyde + Nitrite + FMN + H2O (R00025, EC 1.13.12.16). Catalysed by nitronate monooxygenase: NI25_26290.
  Peptide <=> L-Proline. Peptide + H2O <=> L-Proline + Peptide (R00135, EC 3.4.11.5). Catalysed by proline iminopeptidase: NI25_29225.
  4-Carboxy-4-hydroxy-2-oxoadipate <=> Oxaloacetate. 4-Carboxy-4-hydroxy-2-oxoadipate <=> Oxaloacetate + Pyruvate (R00350, EC 4.1.3.17). Catalysed by 4-hydroxy-4-methyl-2-oxoglutarate aldolase: NI25_00235.
  4-Hydroxy-2-oxoglutarate <=> Glyoxylate. 4-Hydroxy-2-oxoglutarate <=> Pyruvate + Glyoxylate (R00470, EC 4.1.3.42). Catalysed by 2-dehydro-3-deoxyphosphogluconate aldolase / (4S)-4-hydroxy-2-oxoglutarate aldolase: NI25_02940, NI25_27580.
  L-Asparagine <=> L-Aspartate. ATP + L-Aspartate + L-Glutamine + H2O <=> AMP + Diphosphate + L-Asparagine + L-Glutamate (R00578, EC 6.3.5.4). Catalysed by asparagine synthase (glutamine-hydrolysing): NI25_00660, NI25_04330, NI25_20570.
  ITP <=> IMP. ITP + H2O <=> IMP + Diphosphate (R00720, EC 3.6.1.66). Catalysed by XTP/dITP diphosphohydrolase: NI25_24240.
  ITP <=> IDP. ATP + IDP <=> ADP + ITP (R00722, EC 2.7.4.6). Catalysed by nucleoside-diphosphate kinase: NI25_25990.
  Ethanol <=> Acetaldehyde. Ethanol + NADP+ <=> Acetaldehyde + NADPH + H+ (R00746, EC 1.1.1.2). Catalysed by alcohol dehydrogenase (NADP+): NI25_14200, NI25_21680.
  Ethanol <=> Acetaldehyde. Ethanol + NAD+ <=> Acetaldehyde + NADH + H+ (R00754, EC 1.1.1.1). Catalysed by S-(hydroxymethyl)glutathione dehydrogenase / alcohol dehydrogenase: NI25_30655; acetaldehyde dehydrogenase / alcohol dehydrogenase: NI25_03730; alcohol dehydrogenase, propanol-preferring: NI25_03665, NI25_35120.
  Dolichyl phosphate D-mannose <=> GDP-mannose + Dolichyl phosphate. GDP-mannose + Dolichyl phosphate <=> GDP + Dolichyl phosphate D-mannose (R01009, EC 2.4.1.83). Catalysed by dolichol-phosphate mannosyltransferase: NI25_32085.
  D-Ribose <=> D-Ribose 5-phosphate. ATP + D-Ribose <=> ADP + D-Ribose 5-phosphate (R01051, EC 2.7.1.15). Catalysed by ribokinase: NI25_25145.
  Butanal <=> Butanoyl-CoA. Butanal + CoA + NAD+ <=> Butanoyl-CoA + NADH + H+ (R01172, EC 1.2.1.10). Catalysed by acetaldehyde dehydrogenase / alcohol dehydrogenase: NI25_03730.
  5-Methylcytosine <=> Thymine. 5-Methylcytosine + H2O <=> Thymine + Ammonia (R01411, EC 3.5.4.1). Catalysed by cytosine/creatinine deaminase: NI25_15885.
  1,4-beta-D-Xylan <=> D-Xylose. D-Xylose + 1,4-beta-D-Xylan <=> 1,4-beta-D-Xylan + H2O (R01433, EC 3.2.1.37). Catalysed by xylan 1,4-beta-xylosidase: NI25_00470.
  D-Xylose <=> D-Xylulose (R01432, EC 5.3.1.5). Catalysed by xylose isomerase: NI25_33360.
  D-Xylose <=> Xylitol. Xylitol + Oxygen <=> D-Xylose + Hydrogen peroxide (R07152, EC 1.1.3.41). Catalysed by alditol oxidase: NI25_08645.
  Cob(I)alamin <=> Cobamide coenzyme. ATP + Cob(I)alamin <=> Triphosphate + Cobamide coenzyme (R01492, EC 2.5.1.17). Catalysed by cob(I)alamin adenosyltransferase: NI25_12330; cob(I)alamin adenosyltransferase: NI25_29955.
  Deoxycytidine <=> dCMP. dCMP + H2O <=> Deoxycytidine + Orthophosphate (R01664, EC 3.1.3.5). Catalysed by 5'-nucleotidase: NI25_21140; 5'-nucleotidase: NI25_24570.
  Pyridoxal <=> Pyridoxine. Pyridoxine + NADP+ <=> Pyridoxal + NADPH + H+ (R01708, EC 1.1.1.65). Catalysed by pyridoxine 4-dehydrogenase: NI25_00850, NI25_07785, NI25_34665.
  Pyridoxal <=> Pyridoxamine. Pyridoxamine + H2O + Oxygen <=> Pyridoxal + Ammonia + Hydrogen peroxide (R01710, EC 1.4.3.5). Catalysed by pyridoxamine 5'-phosphate oxidase: NI25_22195, NI25_22340.
  Pyridoxal <=> Pyridoxine. Pyridoxine + Oxygen <=> Pyridoxal + Hydrogen peroxide (R01711, EC 1.4.3.5). Catalysed by pyridoxamine 5'-phosphate oxidase: NI25_22195, NI25_22340.
  (R)-S-Lactoylglutathione <=> (R)-Lactate. (R)-S-Lactoylglutathione + H2O <=> Glutathione + (R)-Lactate (R01736, EC 3.1.2.6). Catalysed by hydroxyacylglutathione hydrolase: NI25_01620, NI25_06800, NI25_31665.

The pathway described above: Metabolic pathways - Streptomyces sp. CCM_MD2014
KEGG pathway strd01100
